One subsystem of AGORA2 Blautia nov ERR2230099, a genome-scale metabolic model of Blautia nov ERR2230099, version 2.01: 14 reactions and 10 genes.

- Glyceraldehyde 3-phosphate + H+ + Pyruvate -> CO2 + 1-deoxy-D-xylulose 5-phosphate in the cytosol. 1-deoxy-D-xylulose 5-phosphate synthase (EC 4.1.3.37), encoded by ERR2230099.contigs.RAST.CDS.3162.
- 1-deoxy-D-xylulose 5-phosphate + H+ + NADPH <-> 2-C-methyl-D-erythritol 4-phosphate + NADP+ in the cytosol. 1-deoxy-D-xylulose reductoisomerase, reversible (EC 1.1.1.267), encoded by ERR2230099.contigs.RAST.CDS.2285.
- 2-C-methyl-D-erythritol 4-phosphate + CTP + H+ -> 4-(cytidine 5-diphospho)-2-C-methyl-D-erythritol + Diphosphate in the cytosol. 2-C-methyl-D-erythritol 4-phosphate cytidylyltransferase (EC 2.7.7.60), encoded by ERR2230099.contigs.RAST.CDS.469.
- 4-(cytidine 5-diphospho)-2-C-methyl-D-erythritol + ATP -> 2-phospho-4-(cytidine 5-diphospho)-2-C-methyl-D-erythritol + ADP + H+ in the cytosol. 4-(cytidine 5-diphospho)-2-C-methyl-D-erythritol kinase (EC 2.7.1.148), encoded by ERR2230099.contigs.RAST.CDS.1429.
- 2-phospho-4-(cytidine 5-diphospho)-2-C-methyl-D-erythritol -> 2-C-methyl-D-erythritol 2,4-cyclodiphosphate + CMP in the cytosol. 2-C-methyl-D-erythritol 2,4-cyclodiphosphate synthase (EC 4.6.1.12), encoded by ERR2230099.contigs.RAST.CDS.570.
- 2-C-methyl-D-erythritol 2,4-cyclodiphosphate + NADH -> 1-hydroxy-2-methyl-2-(E)-butenyl 4-diphosphate + H2O + NAD+ in the cytosol. 2C-methyl-D-erythritol 2,4 cyclodiphosphate dehydratase (EC 1.17.7.1), encoded by ERR2230099.contigs.RAST.CDS.1278.
- 1-hydroxy-2-methyl-2-(E)-butenyl 4-diphosphate + H+ + NADH -> Dimethylallyl diphosphate + H2O + NAD+ in the cytosol. 1-hydroxy-2-methyl-2-(E)-butenyl 4-diphosphate reductase (dmpp) (EC 1.17.1.2), encoded by ERR2230099.contigs.RAST.CDS.2384 or ERR2230099.contigs.RAST.CDS.2385.
- 1-hydroxy-2-methyl-2-(E)-butenyl 4-diphosphate + H+ + NADPH <-> Dimethylallyl diphosphate + H2O + NADP+ in the cytosol. 4-hydroxy-3-methylbut-2-enyl diphosphate reductase (NADP), reversible (EC 1.17.1.2), encoded by ERR2230099.contigs.RAST.CDS.2384 or ERR2230099.contigs.RAST.CDS.2385.
- 1-hydroxy-2-methyl-2-(E)-butenyl 4-diphosphate + H+ + NADH -> H2O + Isopentenyl diphosphate + NAD+ in the cytosol. 1-hydroxy-2-methyl-2-(E)-butenyl 4-diphosphate reductase (ipdp) (EC 1.17.1.2), encoded by ERR2230099.contigs.RAST.CDS.2384 or ERR2230099.contigs.RAST.CDS.2385.
- 2-trans,6-trans,10-trans-geranylgeranyl diphosphate(3-) + Isopentenyl diphosphate -> all-trans-Pentaprenyl diphosphate + Diphosphate in the cytosol. geranylgeranyltranstransferase (EC 2.5.1.81), encoded by ERR2230099.contigs.RAST.CDS.3161 or ERR2230099.contigs.RAST.CDS.2991.
- Isopentenyl diphosphate + all-trans-Pentaprenyl diphosphate -> all-trans-Hexaprenyl diphosphate + Diphosphate in the cytosol. trans-pentaprenyltranstransferase (EC 2.5.1.90), encoded by ERR2230099.contigs.RAST.CDS.3161 or ERR2230099.contigs.RAST.CDS.2991.
- all-trans-Hexaprenyl diphosphate + Isopentenyl diphosphate -> all-trans-Heptaprenyl diphosphate + Diphosphate in the cytosol. trans-hexaprenyltranstransferase (EC 2.5.1.30), encoded by ERR2230099.contigs.RAST.CDS.3161 or (unknown gene and ERR2230099.contigs.RAST.CDS.2991).
- all-trans-Heptaprenyl diphosphate + Isopentenyl diphosphate -> all-trans-Octaprenyl diphosphate + Diphosphate in the cytosol. all-trans-Heptaprenyltransferase (EC 2.5.1.90), encoded by ERR2230099.contigs.RAST.CDS.3161.
- 1-hydroxy-2-methyl-2-(E)-butenyl 4-diphosphate + H+ + NADPH -> H2O + Isopentenyl diphosphate + NADP+ in the cytosol. isopentenyl-diphosphateNAD(P)+ oxidoreductase (EC 1.17.1.2), encoded by ERR2230099.contigs.RAST.CDS.2385 or ERR2230099.contigs.RAST.CDS.2384.

Subsystem: Terpenoid backbone biosynthesis